Squalene and cholesterol synthesis in Escherichia coli KTE213
Subsystem of AGORA2 Escherichia coli KTE213, a genome-scale metabolic model of Escherichia coli KTE213, version 2.01. It holds 4 reactions and 7 genes.

1. Diphosphomevalonate Decarboxylase, Cytosol
   (R)-5-Diphosphomevalonate + ATP -> ADP + Carbon dioxide + Isopentenyl diphosphate + hydrogenphosphate  (cytosol)
   Genes: WP_000137657.1

2. Isopentenyl-Diphosphate D-Isomerase, EC 5.3.3.2
   Isopentenyl diphosphate <-> Dimethylallyl diphosphate  (cytosol)
   Genes: A171_RS10890 or WP_001544904.1

3. (2E,6E)-farnesyl-diphosphate diphosphate-lyase(alpha-farnesene-forming)
   Farnesyl diphosphate <-> alpha-Farnesene + Diphosphate  (cytosol)
   Genes: WP_001297933.1 or A171_RS14075

4. Mevalonate Kinase (ATP) Cytosol
   ATP + (R)-mevalonate -> (R)-5-phosphonatomevalonate(3-) + ADP + proton  (cytosol)
   Genes: A171_RS13685 or WP_001219315.1

Genes: WP_000137657.1, WP_001297933.1, A171_RS14075, A171_RS10890, WP_001544904.1, A171_RS13685, WP_001219315.1